filtered-Reactions.tbl (DriesClose/Validation-PaRMMoSaHN): NAD de novo biosynthesis III
Organism: an organism or community that the file does not name
4 reactions and 4 genes.

- NH3 + ATP + Deamido-NAD -> 2 H+ + NAD + AMP + PPi in the cytosol. deamido-NAD+:ammonia ligase (AMP-forming) (EC 6.3.5.1), encoded by NOEMGP_07355.
- H2O + ATP + L-Glutamine + Deamido-NAD -> 2 H+ + NAD + L-Glutamate + AMP + PPi in the cytosol. Deamido-NAD+:L-glutamine amido-ligase (AMP-forming) (EC 6.3.5.1), encoded by NOEMGP_07355.
- Iminoaspartate + Glycerone-phosphate -> 2 H2O + Phosphate + Quinolinate in the cytosol. glycerone phosphate:iminosuccinate alkyltransferase (cyclizing) (EC 2.5.1.72), encoded by NOEMGP_18230.
- H+ + PRPP + Quinolinate -> CO2 + PPi + Nicotinate ribonucleotide in the cytosol. Nicotinate-nucleotide:pyrophosphate phosphoribosyltransferase (carboxylating) (EC 2.4.2.19), encoded by NOEMGP_18235 or NOEMGP_18240.